Pathway: beta-Lactam resistance - Helicobacter pylori Shi112
KEGG pathway hhp01501
Organism: Helicobacter pylori Shi112 (Prokaryotes > Bacteria > Campylobacterota > Helicobacter)
The steps and any description are KEGG's general ones. This genome's genes are matched to them by orthology.
Class: Human Diseases > Drug resistance: antimicrobial

[Interactions and regulation (reference wiring, genes placed by orthology)]
* beta-Lactam antibiotics inhibits HPSH112_04035 [mrcA], HPSH112_08060 [mrdA] and HPSH112_08015 [ftsI].

[Genes]
* HPSH112_04035: penicillin-binding protein 1A [K05366; EC 2.4.99.28, 3.4.16.4]
* HPSH112_08060: penicillin-binding protein 2 [K05515; EC 3.4.16.4]
* HPSH112_08015: cell division protein [K03587; EC 3.4.16.4]
